One subsystem of AGORA2 Variovorax paradoxus 4MFCol3 1, a genome-scale metabolic model of Variovorax paradoxus 4MFCol3 1, version 2.01: 5 reactions and 14 genes.

reaction | equation | compartment | EC | gene rule | PMID
Aminobutyraldehyde Dehydrogenase | 4-Aminobutanal + H2O + NAD+ → 4-Aminobutanoate + 2 H+ + NADH | cytosol | 1.2.1.-, 1.2.1.19, 1.2.1.3 | D461_RS0111130 or D461_RS0102745 or D461_RS0113405 or D461_RS0123250 or D461_RS0114415 or D461_RS0114630 or D461_RS0129100 or D461_RS0113955 or D461_RS0114690 or D461_RS0108360 | -
4-Aminobutyraldehyde:nad[c]+ oxidoreductase | 4-Aminobutanal + H2O + NADP+ ⇌ 4-Aminobutanoate + 2 H+ + NADPH | cytosol | 1.2.1.3 | D461_RS0123250 or D461_RS0102745 or D461_RS0113405 or D461_RS0111130 or D461_RS0108360 or D461_RS0114690 or D461_RS0113955 or D461_RS0114630 or D461_RS0129100 or D461_RS0114415 | -
Aspartate 1-Decarboxylase | L-aspartate + H+ → beta-alanine + CO2 | cytosol | 4.1.1.11, 4.1.1.15 | D461_RS0121395 | -
B-alanine-pyruvate aminotransferase | beta-alanine + Pyruvate ⇌ L-alanine + 3-oxopropanoate | cytosol | 2.6.1.18 | D461_RS0103105 or D461_RS0131685 or D461_RS0108355 | -
Beta-Aminopropion Aldehyde:NAD+ Oxidoreductase | beta-Aminopropion aldehyde + H2O + NAD+ → beta-alanine + 2 H+ + NADH | cytosol | - | D461_RS0123250 or D461_RS0102745 or D461_RS0113405 or D461_RS0111130 or D461_RS0108360 or D461_RS0113955 or D461_RS0114690 or D461_RS0129100 or D461_RS0114630 or D461_RS0114415 | -

Genes: D461_RS0111130, D461_RS0102745, D461_RS0113405, D461_RS0123250, D461_RS0114415, D461_RS0114630, D461_RS0129100, D461_RS0113955, D461_RS0114690, D461_RS0108360, D461_RS0103105, D461_RS0131685, D461_RS0108355, D461_RS0121395

Subsystem: Beta-alanine metabolism